One subsystem of SRR9220488.asm1 (Gibbons-Lab/2021_microbiome_course_data), a genome-scale metabolic model of an organism or community that the file does not name: 4 reactions and 8 genes.
The model file names no subsystems; reactions are grouped by the subsystem or pathway that their identifiers have in BiGG, VMH, KEGG or MetaCyc, so a group may be only a fragment of its pathway.

- 3 Hydroxyphenylacetic acid C8H8O3 [periplasm] + H+ [periplasm] -> 3 Hydroxyphenylacetic acid C8H8O3 [cytosol] + H+ [cytosol]. HPA permease, encoded by k141_267_178.
- 3 Hydroxyphenylacetic acid C8H8O3 + H+ + Nicotinamide adenine dinucleotide - reduced + O2 -> 3-4-Dihydroxyphenylacetate + H2O + Nicotinamide adenine dinucleotide in the cytosol. HPA monooxygenase (EC 1.14.13.3, 1.14.14.9), encoded by k141_267_175 and k141_267_176.
- 5-Carboxy-2-oxohept-3-enedioate + H+ -> 2-Hydroxyhepta-2-4-dienedioate + CO2 in the cytosol. OPET decarboxylase, encoded by k141_267_184.
- Phenylacetic acid [extracellular space] <-> Phenylacetic acid [periplasm]. Phenylacetic acid transport via outer membrane porin, encoded by k141_241_101 or k141_393_4 or k141_475_165 or k141_644_9.

Genes: k141_267_178, k141_267_175, k141_267_176, k141_267_184, k141_241_101, k141_393_4, k141_475_165, k141_644_9

Subsystem: Aromatic Acid Breakdown